Valine, Leucine, and Isoleucine Metabolism in an organism or community that the file does not name
Subsystem of merged_model_2293 (alyamahmoud/coinfection_modeling), a genome-scale metabolic model of an organism or community that the file does not name. It holds 15 reactions and 14 genes.

1. acetolactate synthase, EC 4.1.3.18
   H+ + 2 Pyruvate -> (S)-2-Acetolactate + CO2  (c vch)
   Genes: ((VC2482 or VC0030) and (VC2483 or VC1590 or VC0031)) or ((VC2483 or VC1590 or VC0031) and (VC2482 or VC0030))

2. ketol-acid reductoisomerase (2,3-dihydroxy-3-methylbutanoate), EC 1.1.1.86
   (R)-2,3-Dihydroxy-3-methylbutanoate + NADP+ <-> (S)-2-Acetolactate + H+ + NADPH  (c vch)
   Genes: VC0162

3. dihydroxy-acid dehydratase (2,3-dihydroxy-3-methylbutanoate), EC 4.2.1.9
   (R)-2,3-Dihydroxy-3-methylbutanoate -> 3-Methyl-2-oxobutanoate + H2O  (c vch)
   Genes: VC0028

4. 2-isopropylmalate synthase, EC 4.1.3.12
   3-Methyl-2-oxobutanoate + Acetyl-CoA + H2O -> 3-Carboxy-3-hydroxy-4-methylpentanoate + CoA + H+  (c vch)
   Genes: VC2490

5. 2-isopropylmalate hydratase, EC 4.2.1.33
   2-Isopropylmaleate + H2O <-> 3-Carboxy-3-hydroxy-4-methylpentanoate  (c vch)
   Genes: VC2493 and VC2492

6. valine transaminase, EC 2.6.1.42
   3-Methyl-2-oxobutanoate + L-Glutamate -> 2-Oxoglutarate + L-Valine  (c vch)
   Genes: VC0029

7. isoleucine transaminase, EC 2.6.1.42
   2-Oxoglutarate + L-Isoleucine <-> (S)-3-Methyl-2-oxopentanoate + L-Glutamate  (c vch)
   Genes: VC0029

8. leucine transaminase (irreversible), EC 2.6.1.42
   4-Methyl-2-oxopentanoate + L-Glutamate -> 2-Oxoglutarate + L-Leucine  (c vch)
   Genes: VC0029 or VC1293

9. 3-isopropylmalate dehydrogenase, EC 1.1.1.85
   3-Carboxy-2-hydroxy-4-methylpentanoate + NAD+ -> 3-Carboxy-4-methyl-2-oxopentanoate + H+ + NADH  (c vch)
   Genes: VC2491

10. 2-Oxo-4-methyl-3-carboxypentanoate decarboxylation
   3-Carboxy-4-methyl-2-oxopentanoate + H+ -> 4-Methyl-2-oxopentanoate + CO2  (c vch)

11. 3-isopropylmalate dehydratase, EC 4.2.1.33
   3-Carboxy-2-hydroxy-4-methylpentanoate <-> 2-Isopropylmaleate + H2O  (c vch)
   Genes: VC2493 and VC2492

12. L-threonine deaminase, EC 4.3.1.19
   L-Threonine -> 2-Oxobutanoate + Ammonium  (c vch)
   Genes: VC0027

13. 2-aceto-2-hydroxybutanoate synthase
   2-Oxobutanoate + H+ + Pyruvate -> (S)-2-Aceto-2-hydroxybutanoate + CO2  (c vch)
   Genes: ((VC2482 or VC0030) and (VC2483 or VC1590 or VC0031)) or ((VC2483 or VC1590 or VC0031) and (VC2482 or VC0030))

14. ketol-acid reductoisomerase (2-Acetolactate), EC 1.1.1.86
   (S)-2-Aceto-2-hydroxybutanoate + H+ + NADPH <-> (R)-2,3-Dihydroxy-3-methylpentanoate + NADP+  (c vch)
   Genes: VC0162

15. Dihydroxy-acid dehydratase (2,3-dihydroxy-3-methylpentanoate)
   (R)-2,3-Dihydroxy-3-methylpentanoate -> (S)-3-Methyl-2-oxopentanoate + H2O  (c vch)
   Genes: VC0028